Urea cycle/amino group metabolism in Homo sapiens
Subsystem of RECON1 (zakandrewking/Theseus), a genome-scale metabolic model of Homo sapiens. It holds 25 reactions and 20 genes.

1. acetylornithine deacetylase (ACODA), EC 3.5.1.14, 3.5.1.16
   N2-Acetyl-L-ornithine + H2O -> Acetate + Ornithine  (cytosol)
   Genes: ACY1

2. glycine amidinotransferase (c) (GLYAMDTRc), EC 2.1.4.1
   L-Arginine + Glycine <-> Guanidinoacetate + Ornithine  (cytosol)
   Genes: GATM

3. guanidinoacetate N-methyltransferase (c) (GACMTRc), EC 2.1.1.2
   S-Adenosyl-L-methionine + Guanidinoacetate <-> S-Adenosyl-L-homocysteine + Creatine + H+  (cytosol)
   Genes: GAMT or GAMT

4. ATP Creatine kinase (c) (CKc), EC 2.7.3.2
   ATP + Creatine <-> ADP + Phosphocreatine  (cytosol)
   Genes: CKB or CKM or (CKB and CKM)

5. Creatinine synthase (CRTNsyn)
   Phosphocreatine -> Creatinine + H+ + Phosphate  (cytosol)

6. Creatine transport to/from mitochondria via diffusion (CREATtmdiffir)
   Creatine [cytosol] -> Creatine [mitochondrion]

7. ATP Creatine kinase (CK), EC 2.7.3.2
   ATP + Creatine <-> ADP + Phosphocreatine  (mitochondrion)
   Genes: CKMT1B or CKMT2

8. Phosphocreatine transport to/from mitochondria via diffusion (PCREATtmdiffir)
   Phosphocreatine [mitochondrion] -> Phosphocreatine [cytosol]

9. Ornithine Decarboxylase (ORNDC), EC 4.1.1.17
   H+ + Ornithine -> CO2 + Putrescine  (cytosol)
   Genes: ODC1

10. spermidine synthase (SPMS), EC 2.5.1.16
   S-Adenosylmethioninamine + Putrescine -> 5-Methylthioadenosine + H+ + Spermidine  (cytosol)
   Genes: SRM

11. spermine synthase (SPRMS), EC 2.5.1.16, 2.5.1.22
   S-Adenosylmethioninamine + Spermidine -> 5-Methylthioadenosine + H+ + Spermine  (cytosol)
   Genes: SMS

12. N-acetyl-g-glutamyl-phosphate reductase, irreversible, mitochondrial (AGPRim), EC 1.2.1.38
   N-Acetyl-L-glutamyl 5-phosphate + H+ + Nicotinamide adenine dinucleotide phosphate - reduced -> N-Acetyl-L-glutamate 5-semialdehyde + Nicotinamide adenine dinucleotide phosphate + Phosphate  (mitochondrion)
   Genes: ALDH18A1

13. arginase (ARGN), EC 3.5.3.1
   L-Arginine + H2O -> Ornithine + Urea  (cytosol)
   Genes: ARG1

14. Urea transport via diffusion (UREAtm)
   Urea [cytosol] <-> Urea [mitochondrion]
   Genes: AQP9

15. arginase (m) (ARGNm), EC 3.5.3.1
   L-Arginine + H2O -> Ornithine + Urea  (mitochondrion)
   Genes: ARG2

16. ornithine carbamoyltransferase, irreversible (OCBTm), EC 2.1.3.3
   Carbamoyl phosphate + Ornithine -> L-Citrulline + H+ + Phosphate  (mitochondrion)
   Genes: OTC

17. ornithine transaminase reversible (m) (ORNTArm), EC 2.6.1.13
   2-Oxoglutarate + Ornithine <-> L-Glutamate + L-Glutamate 5-semialdehyde  (mitochondrion)
   Genes: OAT

18. N-acteylglutamate synthase, mitochondrial (ACGSm), EC 2.3.1.1
   Acetyl-CoA + L-Glutamate -> N-Acetyl-L-glutamate + Coenzyme A + H+  (mitochondrion)
   Genes: NAGS

19. glutamate 5-kinase (m) (GLU5Km), EC 2.7.2.11
   ATP + L-Glutamate -> ADP + L-Glutamate 5-phosphate  (mitochondrion)
   Genes: ALDH18A1

20. glutamate-5-semialdehyde dehydrogenase (m) (G5SDym), EC 1.2.1.41
   L-Glutamate 5-phosphate + H+ + Nicotinamide adenine dinucleotide phosphate - reduced -> L-Glutamate 5-semialdehyde + Nicotinamide adenine dinucleotide phosphate + Phosphate  (mitochondrion)
   Genes: ALDH18A1

21. L-glutamate 5-semialdehyde dehydratase (spontaneous) (G5SADs)
   L-Glutamate 5-semialdehyde -> 1-Pyrroline-5-carboxylate + H+ + H2O  (cytosol)

22. pyrroline-5-carboxylate reductase (P5CR), EC 1.5.1.2
   1-Pyrroline-5-carboxylate + 2 H+ + Nicotinamide adenine dinucleotide phosphate - reduced -> Nicotinamide adenine dinucleotide phosphate + L-Proline  (cytosol)
   Genes: PYCR2 or PYCR3

23. pyrroline-5-carboxylate reductase (P5CRx), EC 1.5.1.2, 1.5.99.8
   1-Pyrroline-5-carboxylate + 2 H+ + Nicotinamide adenine dinucleotide - reduced -> Nicotinamide adenine dinucleotide + L-Proline  (cytosol)
   Genes: PYCR2 or PYCR3

24. HCO3 equilibration reaction (HCO3Em), EC 4.2.1.1
   CO2 + H2O <-> H+ + Bicarbonate  (mitochondrion)

25. Sarcosine dehydrogenase (m) (SARDHm)
   Flavin adenine dinucleotide oxidized + Sarcosine + 5,6,7,8-Tetrahydrofolate -> Flavin adenine dinucleotide reduced + Glycine + 5,10-Methylenetetrahydrofolate  (mitochondrion)
   Genes: SARDH